Biosynthesis of amino acids - Ralstonia solanacearum UY031
KEGG pathway rsy01230
Organism: Ralstonia solanacearum UY031 (Prokaryotes > Bacteria > Betaproteobacteria > Ralstonia)
Projected from a reference pathway through KEGG orthologs, so not all of it need apply to this organism.
Only part of this genome's gene assignments is listed here.
Class: Pathway map

## Valine/isoleucine biosynthesis, pyruvate => valine / 2-oxobutanoate => isoleucine (module M00019, complete in this genome)
(1) Pyruvate => (S)-2-Acetolactate. (S)-2-Acetolactate + CO2 <=> 2 Pyruvate (R00226, EC 2.2.1.6). Catalysed by acetolactate synthase I/II/III large subunit: ilvG (RSUY_17910), ilvI (RSUY_23850); acetolactate synthase I/III small subunit: ilvH (RSUY_23840).
(2) (S)-2-Acetolactate <=> 3-Hydroxy-3-methyl-2-oxobutanoic acid (R05071, EC 1.1.1.86). Catalysed by ketol-acid reductoisomerase: ilvC (RSUY_23830).
(3) 3-Hydroxy-3-methyl-2-oxobutanoic acid => (R)-2,3-Dihydroxy-3-methylbutanoate. (R)-2,3-Dihydroxy-3-methylbutanoate + NADP+ <=> 3-Hydroxy-3-methyl-2-oxobutanoic acid + NADPH + H+ (R04440, EC 1.1.1.86). Catalysed by ketol-acid reductoisomerase: ilvC.
  Alternative to steps 2-3: (S)-2-Acetolactate => (R)-2,3-Dihydroxy-3-methylbutanoate. (R)-2,3-Dihydroxy-3-methylbutanoate + NADP+ <=> (S)-2-Acetolactate + NADPH + H+ (R04439, EC 1.1.1.86). Catalysed by ketol-acid reductoisomerase: ilvC.
(4) (R)-2,3-Dihydroxy-3-methylbutanoate => 3-Methyl-2-oxobutanoic acid. Reaction R04441.
(5) 3-Methyl-2-oxobutanoic acid <=> L-Valine. L-Valine + 2-Oxoglutarate <=> 3-Methyl-2-oxobutanoic acid + L-Glutamate (R01214, EC 2.6.1.42). Catalysed by branched-chain amino acid aminotransferase: ilvE_1 (RSUY_26890), ilvE_2 (RSUY_37100).
(6) New starting compound: 2-Oxobutanoate => (S)-2-Aceto-2-hydroxybutanoate. Pyruvate + 2-Oxobutanoate <=> (S)-2-Aceto-2-hydroxybutanoate + CO2 (R08648, EC 2.2.1.6). Catalysed by acetolactate synthase I/II/III large subunit: ilvG, ilvI; acetolactate synthase I/III small subunit: ilvH.
(7) (S)-2-Aceto-2-hydroxybutanoate <=> (R)-3-Hydroxy-3-methyl-2-oxopentanoate (R05069, EC 1.1.1.86). Catalysed by ketol-acid reductoisomerase: ilvC.
(8) (R)-3-Hydroxy-3-methyl-2-oxopentanoate => (R)-2,3-Dihydroxy-3-methylpentanoate. (R)-2,3-Dihydroxy-3-methylpentanoate + NADP+ <=> (R)-3-Hydroxy-3-methyl-2-oxopentanoate + NADPH + H+ (R05068, EC 1.1.1.86). Catalysed by ketol-acid reductoisomerase: ilvC.
(9) (R)-2,3-Dihydroxy-3-methylpentanoate => (S)-3-Methyl-2-oxopentanoic acid. Reaction R05070.
(10) (S)-3-Methyl-2-oxopentanoic acid <=> L-Isoleucine. L-Isoleucine + 2-Oxoglutarate <=> (S)-3-Methyl-2-oxopentanoic acid + L-Glutamate (R02199, EC 2.6.1.42). Catalysed by branched-chain amino acid aminotransferase: ilvE_1, ilvE_2.

## Shikimate pathway, phosphoenolpyruvate + erythrose-4P => chorismate (module M00022, complete in this genome)
(1) Phosphoenolpyruvate + D-Erythrose 4-phosphate => 2-Dehydro-3-deoxy-D-arabino-heptonate 7-phosphate. Phosphoenolpyruvate + D-Erythrose 4-phosphate + H2O <=> 2-Dehydro-3-deoxy-D-arabino-heptonate 7-phosphate + Orthophosphate (R01826, EC 2.5.1.54). Catalysed by 3-deoxy-7-phosphoheptulonate synthase: aroG_1 (RSUY_08020), aroG_2 (RSUY_09590).
(2) 2-Dehydro-3-deoxy-D-arabino-heptonate 7-phosphate => 3-Dehydroquinate. 2-Dehydro-3-deoxy-D-arabino-heptonate 7-phosphate <=> 3-Dehydroquinate + Orthophosphate (R03083, EC 4.2.3.4). Catalysed by 3-dehydroquinate synthase: aroB (RSUY_05020).
(3) 3-Dehydroquinate => 3-Dehydroshikimate. 3-Dehydroquinate <=> 3-Dehydroshikimate + H2O (R03084, EC 4.2.1.10). Catalysed by 3-dehydroquinate dehydratase II: RSUY_06910.
(4) 3-Dehydroshikimate => Shikimate. Shikimate + NADP+ <=> 3-Dehydroshikimate + NADPH + H+ (R02413, EC 1.1.1.25). Catalysed by shikimate dehydrogenase: RSUY_06990.
(5) Shikimate => Shikimate 3-phosphate. ATP + Shikimate <=> ADP + Shikimate 3-phosphate (R02412, EC 2.7.1.71). Catalysed by shikimate kinase: aroK (RSUY_05010).
(6) Shikimate 3-phosphate => 5-O-(1-Carboxyvinyl)-3-phosphoshikimate. Phosphoenolpyruvate + Shikimate 3-phosphate <=> Orthophosphate + 5-O-(1-Carboxyvinyl)-3-phosphoshikimate (R03460, EC 2.5.1.19). Catalysed by 3-phosphoshikimate 1-carboxyvinyltransferase: RSUY_11050.
(7) 5-O-(1-Carboxyvinyl)-3-phosphoshikimate => Chorismate. 5-O-(1-Carboxyvinyl)-3-phosphoshikimate <=> Chorismate + Orthophosphate (R01714, EC 4.2.3.5). Catalysed by chorismate synthase: RSUY_21640.

## Tryptophan biosynthesis, chorismate => tryptophan (module M00023, complete in this genome)
(1) Chorismate => Anthranilate. Chorismate + Ammonia <=> Anthranilate + Pyruvate + H2O (R00985, EC 4.1.3.27). Catalysed by anthranilate synthase component I: trpE (RSUY_05890); anthranilate synthase component II: trpG (RSUY_05880). Alternatively: Chorismate + L-Glutamine <=> Anthranilate + Pyruvate + L-Glutamate (R00986, EC 4.1.3.27). Catalysed by anthranilate synthase component I: trpE; anthranilate synthase component II: trpG.
(2) Anthranilate => N-(5-Phospho-D-ribosyl)anthranilate. N-(5-Phospho-D-ribosyl)anthranilate + Diphosphate <=> Anthranilate + 5-Phospho-alpha-D-ribose 1-diphosphate (R01073, EC 2.4.2.18). Catalysed by anthranilate phosphoribosyltransferase: RSUY_05860, RSUY_38880.
(3) N-(5-Phospho-D-ribosyl)anthranilate <=> 1-(2-Carboxyphenylamino)-1-deoxy-D-ribulose 5-phosphate (R03509, EC 5.3.1.24). Catalysed by phosphoribosylanthranilate isomerase: trpF (RSUY_22910).
(4) 1-(2-Carboxyphenylamino)-1-deoxy-D-ribulose 5-phosphate => Indoleglycerol phosphate. 1-(2-Carboxyphenylamino)-1-deoxy-D-ribulose 5-phosphate <=> Indoleglycerol phosphate + CO2 + H2O (R03508, EC 4.1.1.48). Catalysed by indole-3-glycerol phosphate synthase: RSUY_05850, RSUY_38870.
(5) Indoleglycerol phosphate => L-Tryptophan. L-Serine + Indoleglycerol phosphate <=> L-Tryptophan + D-Glyceraldehyde 3-phosphate + H2O (R02722, EC 4.2.1.20). Catalysed by tryptophan synthase alpha chain: RSUY_11630, RSUY_22880; tryptophan synthase beta chain: RSUY_11640, trpB (RSUY_22900).

## Lysine biosynthesis, succinyl-DAP pathway, aspartate => lysine (module M00016, complete in this genome)
(1) L-Aspartate => 4-Phospho-L-aspartate. Reaction R00480.
(2) 4-Phospho-L-aspartate => L-Aspartate 4-semialdehyde. L-Aspartate 4-semialdehyde + Orthophosphate + NADP+ <=> 4-Phospho-L-aspartate + NADPH + H+ (R02291, EC 1.2.1.11). Catalysed by aspartate-semialdehyde dehydrogenase: asd (RSUY_22940).
(3) L-Aspartate 4-semialdehyde => (2S,4S)-4-Hydroxy-2,3,4,5-tetrahydrodipicolinate. L-Aspartate 4-semialdehyde + Pyruvate <=> (2S,4S)-4-Hydroxy-2,3,4,5-tetrahydrodipicolinate + H2O (R10147, EC 4.3.3.7). Catalysed by 4-hydroxy-tetrahydrodipicolinate synthase: RSUY_07680, RSUY_08810, RSUY_44290.
(4) (2S,4S)-4-Hydroxy-2,3,4,5-tetrahydrodipicolinate => 2,3,4,5-Tetrahydrodipicolinate. Reaction R04198 or R04199.
(5) 2,3,4,5-Tetrahydrodipicolinate => N-Succinyl-2-L-amino-6-oxoheptanedioate. Reaction R04365.
(6) N-Succinyl-2-L-amino-6-oxoheptanedioate => N-Succinyl-LL-2,6-diaminoheptanedioate. N-Succinyl-LL-2,6-diaminoheptanedioate + 2-Oxoglutarate <=> N-Succinyl-2-L-amino-6-oxoheptanedioate + L-Glutamate (R04475, EC 2.6.1.17). Catalysed by acetylornithine/N-succinyldiaminopimelate aminotransferase: argD (RSUY_25150); N-succinyldiaminopimelate aminotransferase: dapL (RSUY_18300).
(7) N-Succinyl-LL-2,6-diaminoheptanedioate => LL-2,6-Diaminoheptanedioate. N-Succinyl-LL-2,6-diaminoheptanedioate + H2O <=> Succinate + LL-2,6-Diaminoheptanedioate (R02734, EC 3.5.1.18). Catalysed by succinyl-diaminopimelate desuccinylase: dapE_1 (RSUY_18260).
(8) LL-2,6-Diaminoheptanedioate => meso-2,6-Diaminoheptanedioate. Reaction R02735.
(9) meso-2,6-Diaminoheptanedioate => L-Lysine. meso-2,6-Diaminoheptanedioate <=> L-Lysine + CO2 (R00451, EC 4.1.1.20). Catalysed by diaminopimelate decarboxylase: lysA_1 (RSUY_04920).

## Ornithine biosynthesis, glutamate => ornithine (module M00028, complete in this genome)
(1) L-Glutamate => N-Acetyl-L-glutamate. Acetyl-CoA + L-Glutamate <=> CoA + N-Acetyl-L-glutamate (R00259, EC 2.3.1.1). Catalysed by amino-acid N-acetyltransferase: argA (RSUY_16840).
(2) N-Acetyl-L-glutamate => N-Acetyl-L-glutamate 5-phosphate. Reaction R02649.
(3) N-Acetyl-L-glutamate 5-phosphate => N-Acetyl-L-glutamate 5-semialdehyde. N-Acetyl-L-glutamate 5-semialdehyde + Orthophosphate + NADP+ <=> N-Acetyl-L-glutamate 5-phosphate + NADPH + H+ (R03443, EC 1.2.1.38). Catalysed by N-acetyl-gamma-glutamyl-phosphate reductase: argC_1 (RSUY_31040), argC_2 (RSUY_39750).
(4) N-Acetyl-L-glutamate 5-semialdehyde => N-Acetylornithine. N-Acetylornithine + 2-Oxoglutarate <=> N-Acetyl-L-glutamate 5-semialdehyde + L-Glutamate (R02283, EC 2.6.1.11). Catalysed by acetylornithine/N-succinyldiaminopimelate aminotransferase: argD.
(5) N-Acetylornithine => L-Ornithine. N-Acetylornithine + H2O <=> Acetate + L-Ornithine (R00669, EC 3.5.1.16). Catalysed by acetylornithine deacetylase: argE_2 (RSUY_06100), argE_3 (RSUY_20650).

## Glycolysis, core module involving three-carbon compounds (module M00002, complete in this genome)
(1) Glycerone phosphate <=> D-Glyceraldehyde 3-phosphate. Reaction R01015.
(2) D-Glyceraldehyde 3-phosphate <=> 3-Phospho-D-glyceroyl phosphate. D-Glyceraldehyde 3-phosphate + Orthophosphate + NAD+ <=> 3-Phospho-D-glyceroyl phosphate + NADH + H+ (R01061, EC 1.2.1.12). Catalysed by glyceraldehyde 3-phosphate dehydrogenase (phosphorylating): gapA (RSUY_07150).
(3) 3-Phospho-D-glyceroyl phosphate <=> 3-Phospho-D-glycerate. Reaction R01512.
(4) 3-Phospho-D-glycerate <=> 2-Phospho-D-glycerate. 2-Phospho-D-glycerate <=> 3-Phospho-D-glycerate (R01518, EC 5.4.2.11). Catalysed by 2,3-bisphosphoglycerate-dependent phosphoglycerate mutase: RSUY_29210; 2,3-bisphosphoglycerate-dependent phosphoglycerate mutase: pspA_2 (RSUY_27660).
(5) 2-Phospho-D-glycerate <=> Phosphoenolpyruvate. 2-Phospho-D-glycerate <=> Phosphoenolpyruvate + H2O (R00658, EC 4.2.1.11). Catalysed by enolase 1/2/3: RSUY_15460.
(6) Phosphoenolpyruvate => Pyruvate. ATP + Pyruvate <=> ADP + Phosphoenolpyruvate (R00200, EC 2.7.1.40). Catalysed by pyruvate kinase: ttuE (RSUY_02130), pykA (RSUY_26840).

## Pentose phosphate pathway, non-oxidative phase, fructose-6P => ribose-5P (module M00007, complete in this genome)
(1) D-Fructose 6-phosphate + D-Glyceraldehyde 3-phosphate <=> D-Erythrose 4-phosphate + D-Xylulose 5-phosphate (R01067, EC 2.2.1.1). Catalysed by transketolase: tktA (RSUY_07140).
(2) D-Erythrose 4-phosphate + D-Fructose 6-phosphate <=> Sedoheptulose 7-phosphate + D-Glyceraldehyde 3-phosphate. Reaction R08575.
(3) Sedoheptulose 7-phosphate + D-Glyceraldehyde 3-phosphate <=> D-Ribose 5-phosphate + D-Xylulose 5-phosphate (R01641, EC 2.2.1.1). Catalysed by transketolase: tktA.
(4) D-Xylulose 5-phosphate <=> D-Ribulose 5-phosphate. D-Ribulose 5-phosphate <=> D-Xylulose 5-phosphate (R01529, EC 5.1.3.1). Catalysed by ribulose-phosphate 3-epimerase: rpe (RSUY_05910).
(5) D-Ribulose 5-phosphate <=> D-Ribose 5-phosphate. D-Ribose 5-phosphate <=> D-Ribulose 5-phosphate (R01056, EC 5.3.1.6). Catalysed by ribose 5-phosphate isomerase A: RSUY_16610.

## Serine biosynthesis, glycerate-3P => serine (module M00020, complete in this genome)
(1) 3-Phospho-D-glycerate <=> 3-Phosphonooxypyruvate. 3-Phospho-D-glycerate + NAD+ <=> 3-Phosphonooxypyruvate + NADH + H+ (R01513, EC 1.1.1.95). Catalysed by D-3-phosphoglycerate dehydrogenase / 2-oxoglutarate reductase: RSUY_00200.
(2) 3-Phosphonooxypyruvate <=> O-Phospho-L-serine. O-Phospho-L-serine + 2-Oxoglutarate <=> 3-Phosphonooxypyruvate + L-Glutamate (R04173, EC 2.6.1.52). Catalysed by phosphoserine aminotransferase: serC (RSUY_11010).
(3) O-Phospho-L-serine => L-Serine. O-Phospho-L-serine + H2O <=> L-Serine + Orthophosphate (R00582, EC 3.1.3.3). Catalysed by phosphoserine phosphatase: serB (RSUY_20660).

## Phenylalanine biosynthesis, chorismate => phenylpyruvate => phenylalanine (module M00024, complete in this genome)
(1) Chorismate <=> Prephenate (R01715, EC 5.4.99.5). Catalysed by chorismate mutase: RSUY_35310; chorismate mutase / prephenate dehydratase: pheA (RSUY_11020).
(2) Prephenate => Phenylpyruvate. Prephenate <=> Phenylpyruvate + H2O + CO2 (R01373, EC 4.2.1.51, 4.2.1.91). Catalysed by cyclohexadienyl dehydratase: pheC (RSUY_25790); chorismate mutase / prephenate dehydratase: pheA.
(3) Phenylpyruvate => L-Phenylalanine. L-Phenylalanine + 2-Oxoglutarate <=> Phenylpyruvate + L-Glutamate (R00694, EC 2.6.1.1, 2.6.1.57, 2.6.1.9). Catalysed by aspartate aminotransferase: RSUY_40980, RSUY_44180; histidinol-phosphate aminotransferase: RSUY_05210, RSUY_11030; aromatic-amino-acid transaminase: tyrB (RSUY_14300).

## Tyrosine biosynthesis, chorismate => HPP => tyrosine (module M00025, complete in this genome)
(1) Chorismate => Prephenate. Reaction R01715 (RSUY_35310, pheA), as in step 1 of module M00024.
(2) Prephenate => 3-(4-Hydroxyphenyl)pyruvate. Prephenate + NAD+ <=> 3-(4-Hydroxyphenyl)pyruvate + CO2 + NADH + H+ (R01728, EC 1.3.1.12). Catalysed by prephenate dehydrogenase: RSUY_11040.
(3) 3-(4-Hydroxyphenyl)pyruvate => L-Tyrosine. L-Tyrosine + 2-Oxoglutarate <=> 3-(4-Hydroxyphenyl)pyruvate + L-Glutamate (R00734, EC 2.6.1.1, 2.6.1.57, 2.6.1.9). Catalysed by aspartate aminotransferase: RSUY_40980, RSUY_44180; histidinol-phosphate aminotransferase: RSUY_05210, RSUY_11030; aromatic-amino-acid transaminase: tyrB.

## Citrate cycle, first carbon oxidation, oxaloacetate => 2-oxoglutarate (module M00010, complete in this genome)
(1) Oxaloacetate + Acetyl-CoA => Citrate. Citrate + CoA <=> Acetyl-CoA + H2O + Oxaloacetate (R00351, EC 2.3.3.1, 2.3.3.5). Catalysed by citrate synthase: gltA_2 (RSUY_22990); 2-methylcitrate synthase: prpC_1 (RSUY_23090), prpC_2 (RSUY_32930).
(2) Citrate => Isocitrate. Citrate <=> cis-Aconitate + H2O (R01325, EC 4.2.1.3). Catalysed by aconitate hydratase A / 2-methylisocitrate dehydratase: acn (RSUY_23120), citB (RSUY_35190). Then: Isocitrate <=> cis-Aconitate + H2O (R01900, EC 4.2.1.3). Catalysed by aconitate hydratase A / 2-methylisocitrate dehydratase: acn, citB. Alternatively: Citrate <=> Isocitrate (R01324, EC 4.2.1.3). Catalysed by aconitate hydratase A / 2-methylisocitrate dehydratase: acn, citB.
(3) Isocitrate => 2-Oxoglutarate. Isocitrate + NADP+ <=> Oxalosuccinate + NADPH + H+ (R01899, EC 1.1.1.42). Catalysed by isocitrate dehydrogenase: icd (RSUY_25550). Then: Oxalosuccinate <=> 2-Oxoglutarate + CO2 (R00268, EC 1.1.1.42). Catalysed by isocitrate dehydrogenase: icd. Alternatively: Isocitrate + NADP+ <=> 2-Oxoglutarate + CO2 + NADPH + H+ (R00267, EC 1.1.1.42). Catalysed by isocitrate dehydrogenase: icd.

## Methionine biosynthesis, aspartate => homoserine => methionine (module M00017, partly present)
(1) L-Aspartate => 4-Phospho-L-aspartate. Reaction R00480.
(2) 4-Phospho-L-aspartate => L-Aspartate 4-semialdehyde. Reaction R02291 (asd), as in step 2 of module M00016.
(3) L-Aspartate 4-semialdehyde => L-Homoserine. L-Homoserine + NAD+ <=> L-Aspartate 4-semialdehyde + NADH + H+ (R01773, EC 1.1.1.3). Catalysed by homoserine dehydrogenase: hom (RSUY_17650). Alternatively: L-Homoserine + NADP+ <=> L-Aspartate 4-semialdehyde + NADPH + H+ (R01775, EC 1.1.1.3). Catalysed by homoserine dehydrogenase: hom.
(4) L-Homoserine => O-Succinyl-L-homoserine. Reaction R01777.
(5) O-Succinyl-L-homoserine => L-Cystathionine. Reaction R03260.
(6) From the product of step 3: L-Homoserine => O-Phospho-L-homoserine. Reaction R01771.
(7) O-Phospho-L-homoserine => L-Cystathionine. Reaction R13363.
(8) L-Cystathionine => L-Homocysteine. L-Cystathionine + H2O <=> L-Homocysteine + Ammonia + Pyruvate (R01286, EC 4.4.1.13). Catalysed by cysteine-S-conjugate beta-lyase: metC_1 (RSUY_20680), metC_2 (RSUY_38250).
(9) L-Homocysteine => L-Methionine. 5-Methyltetrahydrofolate + L-Homocysteine <=> Tetrahydrofolate + L-Methionine (R00946, EC 2.1.1.13). Catalysed by 5-methyltetrahydrofolate--homocysteine methyltransferase: metH_1 (RSUY_29850), metH_2 (RSUY_29860). Alternatively: 5-Methyltetrahydropteroyltri-L-glutamate + L-Homocysteine <=> Tetrahydropteroyltri-L-glutamate + L-Methionine (R04405, EC 2.1.1.14). Catalysed by 5-methyltetrahydropteroyltriglutamate--homocysteine methyltransferase: metE (RSUY_38830).

## Arginine biosynthesis, glutamate => acetylcitrulline => arginine (module M00845, partly present)
(1) L-Glutamate => N-Acetyl-L-glutamate. Reaction R00259 (argA), as in step 1 of module M00028.
(2) N-Acetyl-L-glutamate => N-Acetyl-L-glutamate 5-phosphate. Reaction R02649.
(3) N-Acetyl-L-glutamate 5-phosphate => N-Acetyl-L-glutamate 5-semialdehyde. Reaction R03443 (argC_1, argC_2), as in step 3 of module M00028.
(4) N-Acetyl-L-glutamate 5-semialdehyde => N-Acetylornithine. Reaction R02283 (argD), as in step 4 of module M00028.
(5) N-Acetylornithine + Carbamoyl phosphate => N-Acetyl-L-citrulline. Reaction R07245.
(6) N-Acetyl-L-citrulline => L-Citrulline. N-Acetyl-L-citrulline + H2O <=> Acetate + L-Citrulline (R09107, EC 3.5.1.16). Catalysed by acetylornithine deacetylase: argE_2, argE_3.
(7) L-Citrulline + L-Aspartate => N-(L-Arginino)succinate. ATP + L-Citrulline + L-Aspartate <=> AMP + Diphosphate + N-(L-Arginino)succinate (R01954, EC 6.3.4.5). Catalysed by argininosuccinate synthase: argG (RSUY_08580).
(8) N-(L-Arginino)succinate => L-Arginine + Fumarate. Reaction R01086.

## Urea cycle (module M00029, partly present)
(1) Ammonia => Carbamoyl phosphate. Reaction R00149.
(2) Carbamoyl phosphate + L-Ornithine => L-Citrulline. Carbamoyl phosphate + L-Ornithine <=> Orthophosphate + L-Citrulline (R01398, EC 2.1.3.3). Catalysed by ornithine carbamoyltransferase: argF (RSUY_08570).
(3) L-Citrulline + L-Aspartate => N-(L-Arginino)succinate. Reaction R01954 (argG), as in step 7 of module M00845.
(4) N-(L-Arginino)succinate => L-Arginine + Fumarate. Reaction R01086.
(5) L-Arginine => L-Ornithine + Urea. L-Arginine + H2O <=> L-Ornithine + Urea (R00551, EC 3.5.3.1). Catalysed by arginase: rocF (RSUY_30890).

## Further reactions
  L-Threonine => 2-Oxobutanoate. L-Threonine <=> 2-Oxobutanoate + Ammonia (R00996, EC 4.3.1.19). Catalysed by threonine dehydratase: ilvA (RSUY_28200).
  S-Adenosyl-L-homocysteine => S-Ribosyl-L-homocysteine. S-Adenosyl-L-homocysteine + H2O <=> S-Ribosyl-L-homocysteine + Adenine (R00194, EC 3.2.2.9). Catalysed by adenosylhomocysteine nucleosidase: RSUY_01130.
  O-Phospho-L-homoserine => L-Threonine. O-Phospho-L-homoserine + H2O <=> L-Threonine + Orthophosphate (R01466, EC 4.2.3.1). Catalysed by threonine synthase: thrC (RSUY_17660).
  (R)-2-Methylmalate => 2-Methylmaleate. (R)-2-Methylmalate <=> 2-Methylmaleate + H2O (R03896, EC 4.2.1.35). Catalysed by 3-isopropylmalate/(R)-2-methylmalate dehydratase small subunit: leuD1 (RSUY_22970).
  2-Methylmaleate => D-erythro-3-Methylmalate. 2-Methylmaleate + H2O <=> D-erythro-3-Methylmalate (R03898, EC 4.2.1.35). Catalysed by 3-isopropylmalate/(R)-2-methylmalate dehydratase small subunit: leuD1.
  Prephenate => L-Arogenate. Oxaloacetate + L-Arogenate <=> L-Aspartate + Prephenate (R01731, EC 2.6.1.57). Catalysed by aromatic-amino-acid transaminase: tyrB.
  L-Arogenate => L-Phenylalanine. L-Arogenate <=> L-Phenylalanine + H2O + CO2 (R00691, EC 4.2.1.51, 4.2.1.91). Catalysed by cyclohexadienyl dehydratase: pheC; chorismate mutase / prephenate dehydratase: pheA.
  L-Serine => O-Acetyl-L-serine. L-Serine + Acetyl-CoA <=> O-Acetyl-L-serine + CoA (R00586, EC 2.3.1.30). Catalysed by serine O-acetyltransferase: cysE (RSUY_15810).
  5-Phospho-alpha-D-ribose 1-diphosphate => 1-(5-Phospho-D-ribosyl)-ATP. 1-(5-Phospho-D-ribosyl)-ATP + Diphosphate <=> ATP + 5-Phospho-alpha-D-ribose 1-diphosphate (R01071, EC 2.4.2.17). Catalysed by ATP phosphoribosyltransferase: hisG (RSUY_05190); ATP phosphoribosyltransferase regulatory subunit: RSUY_16530.
  5-(5-Phospho-D-ribosylaminoformimino)-1-(5-phosphoribosyl)-imidazole-4-carboxamide <=> N-(5'-Phospho-D-1'-ribulosylformimino)-5-amino-1-(5''-phospho-D-ribosyl)-4-imidazolecarboxamide (R04640, EC 5.3.1.16). Catalysed by phosphoribosylformimino-5-aminoimidazole carboxamide ribotide isomerase: RSUY_05240.
  N-(5'-Phospho-D-1'-ribulosylformimino)-5-amino-1-(5''-phospho-D-ribosyl)-4-imidazolecarboxamide => D-erythro-1-(Imidazol-4-yl)glycerol 3-phosphate. N-(5'-Phospho-D-1'-ribulosylformimino)-5-amino-1-(5''-phospho-D-ribosyl)-4-imidazolecarboxamide + L-Glutamine <=> D-erythro-1-(Imidazol-4-yl)glycerol 3-phosphate + 1-(5'-Phosphoribosyl)-5-amino-4-imidazolecarboxamide + L-Glutamate (R04558, EC 4.3.2.10). Catalysed by imidazole glycerol-phosphate synthase subunit HisF: hisF (RSUY_05250).
  D-erythro-1-(Imidazol-4-yl)glycerol 3-phosphate => 3-(Imidazol-4-yl)-2-oxopropyl phosphate. D-erythro-1-(Imidazol-4-yl)glycerol 3-phosphate <=> 3-(Imidazol-4-yl)-2-oxopropyl phosphate + H2O (R03457, EC 4.2.1.19). Catalysed by imidazoleglycerol-phosphate dehydratase: hisB (RSUY_05220).
  3-(Imidazol-4-yl)-2-oxopropyl phosphate => L-Histidinol phosphate. L-Histidinol phosphate + 2-Oxoglutarate <=> 3-(Imidazol-4-yl)-2-oxopropyl phosphate + L-Glutamate (R03243, EC 2.6.1.9). Catalysed by histidinol-phosphate aminotransferase: RSUY_05210, RSUY_11030.
  3-Methyl-2-oxobutanoic acid => alpha-Isopropylmalate. alpha-Isopropylmalate + CoA <=> Acetyl-CoA + 3-Methyl-2-oxobutanoic acid + H2O (R01213, EC 2.3.3.13). Catalysed by 2-isopropylmalate synthase: RSUY_23800, RSUY_34040.
  alpha-Isopropylmalate => (2R,3S)-3-Isopropylmalate. (2R,3S)-3-Isopropylmalate <=> alpha-Isopropylmalate (R10170, EC 4.2.1.33). Catalysed by 3-isopropylmalate/(R)-2-methylmalate dehydratase small subunit: leuD1.
  L-Aspartate <=> Oxaloacetate. L-Aspartate + 2-Oxoglutarate <=> Oxaloacetate + L-Glutamate (R00355, EC 2.6.1.1). Catalysed by aspartate aminotransferase: RSUY_40980, RSUY_44180.
  L-Glutamate => L-Glutamine. ATP + L-Glutamate + Ammonia <=> ADP + Orthophosphate + L-Glutamine (R00253, EC 6.3.1.2). Catalysed by glutamine synthetase: glnA (RSUY_40820).
  L-Glutamine => L-Glutamate. 2 L-Glutamate + NADP+ <=> L-Glutamine + 2-Oxoglutarate + NADPH + H+ (R00114, EC 1.4.1.13). Catalysed by glutamate synthase (NADPH) large chain: gltB (RSUY_05060); glutamate synthase (NADPH) small chain: gltD (RSUY_05070).
  L-Threonine <=> Glycine. L-Threonine <=> Glycine + Acetaldehyde (R00751, EC 4.1.2.48). Catalysed by threonine aldolase: ltaE_1 (RSUY_10260), ltaE_2 (RSUY_28480).
  L-Serine => Pyruvate. L-Serine <=> Pyruvate + Ammonia (R00220, EC 4.3.1.17, 4.3.1.19). Catalysed by L-serine dehydratase: sdaA (RSUY_01980); threonine dehydratase: ilvA.
  L-Ornithine => L-Proline. L-Ornithine <=> L-Proline + Ammonia (R00671, EC 4.3.1.12). Catalysed by ornithine cyclodeaminase: rapL_3 (RSUY_37340).
  2-Oxoglutarate <=> L-Glutamate. L-Alanine + 2-Oxoglutarate <=> Pyruvate + L-Glutamate (R00258, EC 2.6.1.2). Catalysed by alanine-synthesizing transaminase: alaA (RSUY_17640).
  L-Phenylalanine => L-Tyrosine. Tetrahydrobiopterin + L-Phenylalanine + Oxygen <=> Dihydrobiopterin + L-Tyrosine + H2O (R01795, EC 1.14.16.1). Catalysed by phenylalanine-4-hydroxylase: phhA (RSUY_01360).
  O-Acetyl-L-serine => S-Sulfo-L-cysteine. O-Acetyl-L-serine + Thiosulfate <=> S-Sulfo-L-cysteine + Acetate (R03132, EC 2.5.1.144). Catalysed by S-sulfo-L-cysteine synthase (O-acetyl-L-serine-dependent): cysM (RSUY_11150).
  L-Leucine <=> 4-Methyl-2-oxopentanoate. L-Leucine + 2-Oxoglutarate <=> 4-Methyl-2-oxopentanoate + L-Glutamate (R01090, EC 2.6.1.42). Catalysed by branched-chain amino acid aminotransferase: ilvE_1, ilvE_2.

## Modules complete in this genome
  Valine/isoleucine biosynthesis, pyruvate => valine / 2-oxobutanoate => isoleucine (M00019)
  Serine biosynthesis, glycerate-3P => serine (M00020)
  Shikimate pathway, phosphoenolpyruvate + erythrose-4P => chorismate (M00022)
  Tryptophan biosynthesis, chorismate => tryptophan (M00023)
  Phenylalanine biosynthesis, chorismate => phenylpyruvate => phenylalanine (M00024)
  Tyrosine biosynthesis, chorismate => HPP => tyrosine (M00025)
  Ornithine biosynthesis, glutamate => ornithine (M00028)
  Citrate cycle, first carbon oxidation, oxaloacetate => 2-oxoglutarate (M00010)
  Glycolysis, core module involving three-carbon compounds (M00002)
  Pentose phosphate pathway, non-oxidative phase, fructose-6P => ribose-5P (M00007)
  Lysine biosynthesis, succinyl-DAP pathway, aspartate => lysine (M00016)
  Isoleucine biosynthesis, threonine => 2-oxobutanoate => isoleucine (M00570)
  Leucine biosynthesis, 2-oxoisovalerate => 2-oxoisocaproate (M00432)
